A KEGG organism pathway
Organism: Vibrio sp. STUT-A11 (Prokaryotes > Bacteria > other Gammaproteobacteria > Vibrio)
The steps and any description are KEGG's general ones. This genome's genes are matched to them by orthology.
Only part of this genome's gene assignments is listed here. (part 6 of 6)

## Further reactions
* Biotinyl-5'-AMP <=> Holo-[carboxylase]. Biotinyl-5'-AMP + Apo-[carboxylase] <=> AMP + Holo-[carboxylase] (R05145, EC 6.3.4.15). Catalysed by BirA family transcriptional regulator, biotin operon repressor / biotin---[acetyl-CoA-carboxylase] ligase: birA.
* Urea <=> HCO3-. Urea + 2 H2O <=> HCO3- + 2 Ammonia (R13420, EC 3.5.1.5). Catalysed by urease subunit alpha: ureC2 (VspSTUT11_14880); urease subunit beta: ureB (VspSTUT11_14870); urease subunit gamma: ureA (VspSTUT11_14860).
* Starch <=> Dextrin. Starch <=> Dextrin + Maltose (R02112, EC 3.2.1.1). Catalysed by alpha-amylase: malS_1 (VspSTUT11_00070).
* Maltodextrin <=> Maltose. Maltodextrin + H2O <=> Maltose (R11262, EC 3.2.1.1). Catalysed by alpha-amylase: malS_1.
* Maltose <=> D-Glucose. Maltose + H2O <=> 2 D-Glucose (R00028, EC 3.2.1.20). Catalysed by alpha-glucosidase: VspSTUT11_09400.
* Tetrahydrobiopterin <=> 4a-Hydroxytetrahydrobiopterin. L-Phenylalanine + Tetrahydrobiopterin + Oxygen <=> L-Tyrosine + 4a-Hydroxytetrahydrobiopterin (R07211, EC 1.14.16.1). Catalysed by phenylalanine-4-hydroxylase: phhA.
* Naringenin <=> Naringenin 7-O-beta-D-glucoside. Naringenin 7-O-beta-D-glucoside + H2O <=> Naringenin + beta-D-Glucose (R13081, EC 3.2.1.21). Catalysed by beta-glucosidase: VspSTUT11_40170.
* (S)-4-Hydroxymandelonitrile <=> Dhurrin. Dhurrin + H2O <=> (S)-4-Hydroxymandelonitrile + beta-D-Glucose (R10035, EC 3.2.1.21). Catalysed by beta-glucosidase: VspSTUT11_40170.
* Reduced FMN <=> Prenylated FMNH2. Dimethylallyl phosphate + Reduced FMN <=> Prenylated FMNH2 + Orthophosphate (R11225, EC 2.5.1.129). Catalysed by flavin prenyltransferase: ubiX.
* 2-Hydroxy-5-carboxymethylmuconate semialdehyde <=> 5-Carboxymethyl-2-hydroxymuconate. 2-Hydroxy-5-carboxymethylmuconate semialdehyde + NADP+ + H2O <=> 5-Carboxymethyl-2-hydroxymuconate + NADPH + H+ (R04419, EC 1.1.1.312). Catalysed by 2-hydroxy-4-carboxymuconate semialdehyde hemiacetal dehydrogenase: VspSTUT11_38990.
* L-Ribulose 5-phosphate <=> L-Ribulose. ATP + L-Ribulose <=> ADP + L-Ribulose 5-phosphate (R02439, EC 2.7.1.16). Catalysed by L-ribulokinase: araB.
* Formaldehyde <=> Formate. Formaldehyde + NAD+ + H2O <=> Formate + NADH + H+ (R00604, EC 1.2.1.46). Catalysed by glutathione-independent formaldehyde dehydrogenase: fdhA (VspSTUT11_30860).
* Molybdoenzyme molybdenum cofactor <=> Guanylyl molybdenum cofactor. Molybdoenzyme molybdenum cofactor + GTP <=> Guanylyl molybdenum cofactor + Diphosphate (R11581, EC 2.7.7.77). Catalysed by molybdenum cofactor guanylyltransferase: mobA (VspSTUT11_15380).
* Propanoate <=> Propanoyl-CoA. ATP + Propanoate + CoA <=> AMP + Diphosphate + Propanoyl-CoA (R00925, EC 6.2.1.1). Catalysed by acetyl-CoA synthetase: acsA.
* Propanoate <=> Propanoyl phosphate. ATP + Propanoate <=> ADP + Propanoyl phosphate (R01353, EC 2.7.2.1, 2.7.2.15). Catalysed by acetate kinase: ackA1, ackA2; propionate kinase: tdcD (VspSTUT11_17440).
* D-Galactosamine 6-phosphate <=> D-Tagatose 6-phosphate. D-Galactosamine 6-phosphate + H2O <=> D-Tagatose 6-phosphate + Ammonia (R08365, EC 3.5.99.-). Catalysed by D-galactosamine 6-phosphate deaminase/isomerase: agaS (VspSTUT11_23580).
* D-Tagatose 6-phosphate <=> D-Tagatose 1,6-bisphosphate. D-Tagatose 6-phosphate + ATP <=> D-Tagatose 1,6-bisphosphate + ADP (R03236, EC 2.7.1.11). Catalysed by 6-phosphofructokinase 1: pfkA.
* D-Tagatose 1,6-bisphosphate <=> D-Glyceraldehyde 3-phosphate. D-Tagatose 1,6-bisphosphate <=> Glycerone phosphate + D-Glyceraldehyde 3-phosphate (R01069, EC 4.1.2.40). Catalysed by tagatose 1,6-diphosphate aldolase GatY/KbaY: gatY (VspSTUT11_23520).
* D-Tagatose 6-phosphate <=> D-Tagatose 1,6-bisphosphate. CTP + D-Tagatose 6-phosphate <=> CDP + D-Tagatose 1,6-bisphosphate (R03237, EC 2.7.1.11). Catalysed by 6-phosphofructokinase 1: pfkA.
* D-Tagatose 6-phosphate <=> D-Tagatose 1,6-bisphosphate. UTP + D-Tagatose 6-phosphate <=> UDP + D-Tagatose 1,6-bisphosphate (R03238, EC 2.7.1.11). Catalysed by 6-phosphofructokinase 1: pfkA.
* D-Tagatose 6-phosphate <=> D-Tagatose 1,6-bisphosphate. ITP + D-Tagatose 6-phosphate <=> IDP + D-Tagatose 1,6-bisphosphate (R03239, EC 2.7.1.11). Catalysed by 6-phosphofructokinase 1: pfkA.
* Agmatine <=> N-Carbamoylputrescine. Agmatine + H2O <=> N-Carbamoylputrescine + Ammonia (R01416, EC 3.5.3.12). Catalysed by agmatine deiminase: aguA (VspSTUT11_17030).
* 4-Aminobutyraldehyde <=> 4-Aminobutanoate. 4-Aminobutyraldehyde + NADP+ + H2O <=> 4-Aminobutanoate + NADPH + H+ (R01986, EC 1.2.1.3). Catalysed by aldehyde dehydrogenase (NAD+): VspSTUT11_31980.
* 4-Aminobutyraldehyde <=> 4-Aminobutanoate. 4-Aminobutyraldehyde + NAD+ + H2O <=> 4-Aminobutanoate + NADH + H+ (R02549, EC 1.2.1.3). Catalysed by aldehyde dehydrogenase (NAD+): VspSTUT11_31980.
* Parapyruvate <=> Pyruvate. Parapyruvate <=> 2 Pyruvate (R00008, EC 4.1.3.17). Catalysed by 4-hydroxy-4-methyl-2-oxoglutarate aldolase: fldZ (VspSTUT11_39030).
* D-Galactose <=> D-Tagatose (R13545, EC 5.3.1.4). Catalysed by L-arabinose isomerase: araA.
* Lactose <=> alpha-D-Glucose + D-Galactose. Lactose + H2O <=> alpha-D-Glucose + D-Galactose (R01678, EC 3.2.1.23). Catalysed by beta-galactosidase: VspSTUT11_13250, lacZ_2 (VspSTUT11_33460), lacZ_3 (VspSTUT11_38260).
* Raffinose <=> Sucrose. Raffinose + H2O <=> D-Galactose + Sucrose (R01103, EC 3.2.1.22). Catalysed by alpha-galactosidase: VspSTUT11_45290.
* Melibiose <=> D-Glucose. Melibiose + H2O <=> D-Galactose + D-Glucose (R01101, EC 3.2.1.22). Catalysed by alpha-galactosidase: VspSTUT11_45290.
* D-Gal alpha 1->6D-Gal alpha 1->6D-Glucose <=> D-Galactose. D-Gal alpha 1->6D-Gal alpha 1->6D-Glucose + H2O <=> D-Galactose + Melibiose (R05549, EC 3.2.1.22). Catalysed by alpha-galactosidase: VspSTUT11_45290.
* Raffinose <=> Stachyose. Stachyose + H2O <=> Raffinose + D-Galactose (R03634, EC 3.2.1.22). Catalysed by alpha-galactosidase: VspSTUT11_45290.
* sn-Glycerol 3-phosphate <=> Glycerone phosphate. sn-Glycerol 3-phosphate + NAD+ <=> Glycerone phosphate + NADH + H+ (R00842, EC 1.1.1.94). Catalysed by glycerol-3-phosphate dehydrogenase (NAD(P)+): gpsA (VspSTUT11_01830).
* sn-Glycerol 3-phosphate <=> Glycerone phosphate. sn-Glycerol 3-phosphate + NADP+ <=> Glycerone phosphate + NADPH + H+ (R00844, EC 1.1.1.94). Catalysed by glycerol-3-phosphate dehydrogenase (NAD(P)+): gpsA.
* sn-Glycerol 3-phosphate <=> Glycerol. ATP + Glycerol <=> ADP + sn-Glycerol 3-phosphate (R00847, EC 2.7.1.30). Catalysed by glycerol kinase: glpK (VspSTUT11_05890).
* sn-Glycerol 3-phosphate <=> 1-Acyl-sn-glycerol 3-phosphate. Acyl phosphate + sn-Glycerol 3-phosphate <=> 1-Acyl-sn-glycerol 3-phosphate + Orthophosphate (R12241, EC 2.3.1.275). Catalysed by acyl phosphate:glycerol-3-phosphate acyltransferase: plsY (VspSTUT11_25920).
* N-Acetyl-D-glucosamine 6-phosphate <=> N-Acetylmuramic acid 6-phosphate. (R)-Lactate + N-Acetyl-D-glucosamine 6-phosphate <=> N-Acetylmuramic acid 6-phosphate + H2O (R08555, EC 4.2.1.126). Catalysed by N-acetylmuramic acid 6-phosphate etherase: murQ1_1 (VspSTUT11_24720), murQ1_2 (VspSTUT11_26080).
* Lactosylceramide <=> Globotriaosylceramide. H2O + Globotriaosylceramide <=> D-Galactose + Lactosylceramide (R05961, EC 3.2.1.22). Catalysed by alpha-galactosidase: VspSTUT11_45290.
* Ethanolamine <=> Acetaldehyde. Ethanolamine <=> Acetaldehyde + Ammonia (R00749, EC 4.3.1.7). Catalysed by ethanolamine ammonia-lyase large subunit: eutB (VspSTUT11_35540); ethanolamine ammonia-lyase small subunit: eutC (VspSTUT11_35550).
* Cardiolipin <=> Phosphatidylglycerol. 2 Phosphatidylglycerol <=> Cardiolipin + Glycerol (R07390, EC 2.7.8.-). Catalysed by cardiolipin synthase A/B: clsA (VspSTUT11_18650).
* D-Glucose 6-phosphate <=> D-Glucose. ATP + D-Glucose <=> ADP + D-Glucose 6-phosphate (R00299, EC 2.7.1.2). Catalysed by glucokinase: glk.
* D-Glucose 6-phosphate <=> D-Fructose 6-phosphate (R00771, EC 5.3.1.9). Catalysed by glucose-6-phosphate isomerase: pgi.
* Lactosylceramide <=> Glucosylceramide. Lactosylceramide + H2O <=> Glucosylceramide + D-Galactose (R03355, EC 3.2.1.23). Catalysed by beta-galactosidase: VspSTUT11_13250, lacZ_2, lacZ_3.
* Glutathione <=> Cys-Gly. Glutathione + H2O <=> Cys-Gly + L-Glutamate (R00494, EC 3.4.19.13). Catalysed by gamma-glutamyltranspeptidase / glutathione hydrolase: VspSTUT11_00360.
* Cys-Gly <=> Glycine + L-Cysteine. Cys-Gly + H2O <=> L-Cysteine + Glycine (R00899, EC 3.4.11.1, 3.4.11.2, 3.4.11.23, 3.4.13.-). Catalysed by leucyl aminopeptidase: pepA (VspSTUT11_03550); aminopeptidase N: pepN (VspSTUT11_15990); dipeptidase D: VspSTUT11_23260; PepB aminopeptidase: pepB (VspSTUT11_24030).
* Glutathione <=> (5-L-Glutamyl)-L-amino acid. Glutathione + L-Amino acid <=> Cys-Gly + (5-L-Glutamyl)-L-amino acid (R01262, EC 2.3.2.2). Catalysed by gamma-glutamyltranspeptidase / glutathione hydrolase: VspSTUT11_00360.
* R-S-Glutathione <=> R-S-Cysteinylglycine. R-S-Glutathione + H2O <=> R-S-Cysteinylglycine + L-Glutamate (R03916, EC 2.3.2.2). Catalysed by gamma-glutamyltranspeptidase / glutathione hydrolase: VspSTUT11_00360.
* R-S-Cysteinylglycine <=> S-Substituted L-cysteine. R-S-Cysteinylglycine + H2O <=> S-Substituted L-cysteine + Glycine (R04951, EC 3.4.11.1, 3.4.11.2, 3.4.11.23, 3.4.13.-). Catalysed by leucyl aminopeptidase: pepA; aminopeptidase N: pepN; dipeptidase D: VspSTUT11_23260; PepB aminopeptidase: pepB.
* Glutathione disulfide <=> Glutathione. 2 Glutathione + NADP+ <=> Glutathione disulfide + NADPH + H+ (R00115, EC 1.8.1.7). Catalysed by glutathione reductase (NADPH): VspSTUT11_28840.
* Tetrathionate <=> Thiosulfate. Tetrathionate + 2 e- <=> 2 Thiosulfate (R10150). Catalysed by tetrathionate reductase subunit A: VspSTUT11_09990; tetrathionate reductase subunit B: VspSTUT11_10010.
* 4-Carboxy-4-hydroxy-2-oxoadipate <=> Oxaloacetate. 4-Carboxy-4-hydroxy-2-oxoadipate <=> Oxaloacetate + Pyruvate (R00350, EC 4.1.3.17). Catalysed by 4-hydroxy-4-methyl-2-oxoglutarate aldolase: fldZ.
* 4-Hydroxy-2-oxoglutarate <=> Glyoxylate. 4-Hydroxy-2-oxoglutarate <=> Pyruvate + Glyoxylate (R00470, EC 4.1.3.42). Catalysed by 2-dehydro-3-deoxyphosphogluconate aldolase / (4S)-4-hydroxy-2-oxoglutarate aldolase: VspSTUT11_28940.
* L-Asparagine <=> L-Aspartate. L-Asparagine + H2O <=> L-Aspartate + Ammonia (R00485, EC 3.5.1.1). Catalysed by L-asparaginase / beta-aspartyl-peptidase: VspSTUT11_02260.
* L-Asparagine <=> L-Aspartate. ATP + L-Aspartate + L-Glutamine + H2O <=> AMP + Diphosphate + L-Asparagine + L-Glutamate (R00578, EC 6.3.5.4). Catalysed by asparagine synthase (glutamine-hydrolysing): asnB (VspSTUT11_21920).
* ITP <=> IMP. ITP + H2O <=> IMP + Diphosphate (R00720, EC 3.6.1.66, 3.6.1.8). Catalysed by nucleoside triphosphate diphosphatase: mazG.
* ITP <=> IDP. ATP + IDP <=> ADP + ITP (R00722, EC 2.7.4.6). Catalysed by nucleoside-diphosphate kinase: ndk.
* Maltose 6'-phosphate <=> D-Glucose 6-phosphate. H2O + Maltose 6'-phosphate <=> D-Glucose + D-Glucose 6-phosphate (R00838, EC 3.2.1.122). Catalysed by maltose-6'-phosphate glucosidase: malH.
* D-Ribose <=> D-Ribose 5-phosphate. ATP + D-Ribose <=> ADP + D-Ribose 5-phosphate (R01051, EC 2.7.1.15). Catalysed by ribokinase: rbsK (VspSTUT11_41080).
* ADP-ribose <=> D-Ribose 5-phosphate. ADP-ribose + H2O <=> AMP + D-Ribose 5-phosphate (R01054, EC 3.6.1.-). Catalysed by ADP compounds hydrolase: nudE (VspSTUT11_28240).
* Histamine <=> L-Histidine. L-Histidine <=> Histamine + CO2 (R01167, EC 4.1.1.22). Catalysed by histidine decarboxylase: hdc (VspSTUT11_31370).
* Butanal <=> Butanoyl-CoA. Butanal + CoA + NAD+ <=> Butanoyl-CoA + NADH + H+ (R01172, EC 1.2.1.10). Catalysed by acetaldehyde dehydrogenase: mhpF.
* Deoxycytidine <=> dCMP. dCMP + H2O <=> Deoxycytidine + Orthophosphate (R01664, EC 3.1.3.5, 3.1.3.-). Catalysed by 5'/3'-nucleotidase: surE; pyrimidine 5'-nucleotidase: VspSTUT11_35230; 5'-nucleotidase / UDP-sugar diphosphatase: ushA.
* Pyridoxal <=> Pyridoxamine. Pyridoxamine + H2O + Oxygen <=> Pyridoxal + Ammonia + Hydrogen peroxide (R01710, EC 1.4.3.5). Catalysed by pyridoxamine 5'-phosphate oxidase: pdxH.
* Pyridoxal <=> Pyridoxine. Pyridoxine + Oxygen <=> Pyridoxal + Hydrogen peroxide (R01711, EC 1.4.3.5). Catalysed by pyridoxamine 5'-phosphate oxidase: pdxH.
* O-Acetyl-L-homoserine <=> L-Homoserine. Acetyl-CoA + L-Homoserine <=> CoA + O-Acetyl-L-homoserine (R01776, EC 2.3.1.31). Catalysed by homoserine O-succinyltransferase/O-acetyltransferase: metA.
* O-Acetyl-L-homoserine <=> L-Homocysteine. O-Acetyl-L-homoserine + Thiosulfate + Thioredoxin + H+ <=> L-Homocysteine + Sulfite + Thioredoxin disulfide + Acetate (R02026). Catalysed by cystathionine gamma-synthase: VspSTUT11_02410.
* Imidazole-4-acetaldehyde <=> Imidazole-4-acetate. Imidazole-4-acetaldehyde + NAD+ + H2O <=> Imidazole-4-acetate + NADH + H+ (R04065, EC 1.2.1.3). Catalysed by aldehyde dehydrogenase (NAD+): VspSTUT11_31980.
* Mannitol <=> D-Mannitol 1-phosphate. D-Mannitol 1-phosphate + H2O <=> Mannitol + Orthophosphate (R02167, EC 3.1.3.22). Catalysed by mannitol-1-/sugar-/sorbitol-6-/2-deoxyglucose-6-phosphatase: VspSTUT11_45090.
* D-Mannitol 1-phosphate <=> D-Fructose 6-phosphate. D-Mannitol 1-phosphate + NAD+ <=> D-Fructose 6-phosphate + NADH + H+ (R00758, EC 1.1.1.17). Catalysed by mannitol-1-phosphate 5-dehydrogenase: mtlD (VspSTUT11_26060).
* Nicotinamide-beta-riboside <=> Nicotinamide. Nicotinamide-beta-riboside + Orthophosphate <=> Nicotinamide + alpha-D-Ribose 1-phosphate (R02294, EC 2.4.2.1). Catalysed by purine-nucleoside phosphorylase: deoD1, deoD2.
* Nicotinamide-beta-riboside <=> Nicotinamide D-ribonucleotide. Nicotinamide D-ribonucleotide + H2O <=> Nicotinamide-beta-riboside + Orthophosphate (R02323, EC 3.1.3.5). Catalysed by 5'/3'-nucleotidase: surE; 5'-nucleotidase / UDP-sugar diphosphatase: ushA.
* Nicotinamide D-ribonucleotide <=> NAD+. NAD+ + H2O <=> AMP + Nicotinamide D-ribonucleotide (R00103, EC 3.6.1.22, 3.6.1.9). Catalysed by NAD+ diphosphatase: nudC; nucleoside triphosphate diphosphatase: mazG.
* L-Rhamnose <=> L-Rhamnulose (R02437, EC 5.3.1.14). Catalysed by L-rhamnose isomerase: rhaA_1 (VspSTUT11_23690), rhaA_2 (VspSTUT11_45700).
* L-Rhamnulose <=> L-Rhamnulose 1-phosphate. ATP + L-Rhamnulose <=> ADP + L-Rhamnulose 1-phosphate (R03014, EC 2.7.1.5). Catalysed by rhamnulokinase: rhaB_1, rhaB_2.
* L-Rhamnulose 1-phosphate <=> Glycerone phosphate. L-Rhamnulose 1-phosphate <=> Glycerone phosphate + (S)-Lactaldehyde (R02263, EC 4.1.2.19). Catalysed by rhamnulose-1-phosphate aldolase: rhaD_1, rhaD_2.
* Deoxycytidine <=> Deoxyuridine. Deoxycytidine + H2O <=> Deoxyuridine + Ammonia (R02485, EC 3.5.4.5). Catalysed by cytidine deaminase: cdd.
* Deoxyuridine <=> dUMP. ATP + Deoxyuridine <=> ADP + dUMP (R02099, EC 2.7.1.21). Catalysed by thymidine kinase: tdk.
* Deoxyuridine <=> dUMP. dUMP + H2O <=> Deoxyuridine + Orthophosphate (R02102, EC 3.1.3.5, 3.1.3.-). Catalysed by 5'/3'-nucleotidase: surE; pyrimidine 5'-nucleotidase: VspSTUT11_35230; 5'-nucleotidase / UDP-sugar diphosphatase: ushA.
* Deoxyuridine <=> Uracil. Deoxyuridine + Orthophosphate <=> Uracil + 2-Deoxy-D-ribose 1-phosphate (R02484, EC 2.4.2.4, 2.4.2.1). Catalysed by thymidine phosphorylase: deoA; purine-nucleoside phosphorylase: deoD1, deoD2.
* (R)-S-Lactoylglutathione <=> Methylglyoxal. (R)-S-Lactoylglutathione <=> Glutathione + Methylglyoxal (R02530, EC 4.4.1.5). Catalysed by lactoylglutathione lyase: gloA (VspSTUT11_08440).
* beta-D-Fructose 6-phosphate <=> alpha-D-Glucose 6-phosphate. alpha-D-Glucose 6-phosphate <=> beta-D-Fructose 6-phosphate (R02740, EC 5.3.1.9). Catalysed by glucose-6-phosphate isomerase: pgi.
* 2-Deoxy-D-ribose 1-phosphate <=> 2-Deoxy-D-ribose 5-phosphate (R02749, EC 5.4.2.7). Catalysed by phosphopentomutase: deoB.
* 2-Deoxy-D-ribose 5-phosphate <=> D-Glyceraldehyde 3-phosphate. 2-Deoxy-D-ribose 5-phosphate <=> D-Glyceraldehyde 3-phosphate + Acetaldehyde (R01066, EC 4.1.2.4). Catalysed by deoxyribose-phosphate aldolase: deoC_1 (VspSTUT11_05520), deoC_2 (VspSTUT11_12370).
* 2-Deoxy-D-ribose 5-phosphate <=> Deoxyribose. 2-Deoxy-D-ribose 5-phosphate + ADP <=> Deoxyribose + ATP (R02750, EC 2.7.1.15). Catalysed by ribokinase: rbsK.
* 3-Oxoacyl-[acyl-carrier protein] <=> (3R)-3-Hydroxyacyl-[acyl-carrier protein]. (3R)-3-Hydroxyacyl-[acyl-carrier protein] + NADP+ <=> 3-Oxoacyl-[acyl-carrier protein] + NADPH + H+ (R02767, EC 1.1.1.100). Catalysed by 3-oxoacyl-[acyl-carrier protein] reductase: fabG_1, fabG_2, fabG_3, VspSTUT11_45660.
* (3R)-3-Hydroxyacyl-[acyl-carrier protein] <=> trans-2,3-Dehydroacyl-[acyl-carrier protein]. (3R)-3-Hydroxyacyl-[acyl-carrier protein] <=> trans-2,3-Dehydroacyl-[acyl-carrier protein] + H2O (R10208, EC 4.2.1.59). Catalysed by 3-hydroxyacyl-[acyl-carrier protein] dehydratase / trans-2-decenoyl-[acyl-carrier protein] isomerase: fabA; 3-hydroxyacyl-[acyl-carrier-protein] dehydratase: fabZ.
* UDP-N-acetylmuramoyl-L-alanine <=> UDP-N-acetylmuramoyl-L-alanyl-D-glutamate. ATP + UDP-N-acetylmuramoyl-L-alanine + D-Glutamate <=> ADP + Orthophosphate + UDP-N-acetylmuramoyl-L-alanyl-D-glutamate (R02783, EC 6.3.2.9). Catalysed by UDP-N-acetylmuramoylalanine--D-glutamate ligase: murD (VspSTUT11_25480).
* UDP-N-acetylmuramoyl-L-alanyl-gamma-D-glutamyl-L-lysine <=> UDPMurNAc(oyl-L-Ala-D-gamma-Glu-L-Lys-D-Ala-D-Ala). ATP + UDP-N-acetylmuramoyl-L-alanyl-gamma-D-glutamyl-L-lysine + D-Alanyl-D-alanine <=> ADP + Orthophosphate + UDPMurNAc(oyl-L-Ala-D-gamma-Glu-L-Lys-D-Ala-D-Ala) (R04573, EC 6.3.2.10). Catalysed by UDP-N-acetylmuramoyl-tripeptide--D-alanyl-D-alanine ligase: murF.
* UDPMurNAc(oyl-L-Ala-D-gamma-Glu-L-Lys-D-Ala-D-Ala) <=> MurAc(oyl-L-Ala-D-gamma-Glu-L-Lys-D-Ala-D-Ala)-diphospho-undecaprenol. UDPMurNAc(oyl-L-Ala-D-gamma-Glu-L-Lys-D-Ala-D-Ala) + di-trans,poly-cis-Undecaprenyl phosphate <=> UMP + MurAc(oyl-L-Ala-D-gamma-Glu-L-Lys-D-Ala-D-Ala)-diphospho-undecaprenol (R05629, EC 2.7.8.13). Catalysed by phospho-N-acetylmuramoyl-pentapeptide-transferase: mraY.
* MurAc(oyl-L-Ala-D-gamma-Glu-L-Lys-D-Ala-D-Ala)-diphospho-undecaprenol <=> Undecaprenyl-diphospho-N-acetylmuramoyl-(N-acetylglucosamine)-L-alanyl-gamma-D-glutamyl-L-lysyl-D-alanyl-D-alanine. MurAc(oyl-L-Ala-D-gamma-Glu-L-Lys-D-Ala-D-Ala)-diphospho-undecaprenol + UDP-N-acetyl-alpha-D-glucosamine <=> Undecaprenyl-diphospho-N-acetylmuramoyl-(N-acetylglucosamine)-L-alanyl-gamma-D-glutamyl-L-lysyl-D-alanyl-D-alanine + UDP (R05662, EC 2.4.1.227). Catalysed by UDP-N-acetylglucosamine--N-acetylmuramyl-(pentapeptide) pyrophosphoryl-undecaprenol N-acetylglucosamine transferase: murG.
* Pantetheine <=> Pantetheine 4'-phosphate. ATP + Pantetheine <=> ADP + Pantetheine 4'-phosphate (R02971, EC 2.7.1.33). Catalysed by type I pantothenate kinase: coaA.
* UDP-N-acetylmuramoyl-L-alanine <=> UDP-N-acetylmuramate. ATP + UDP-N-acetylmuramate + L-Alanine <=> ADP + Orthophosphate + UDP-N-acetylmuramoyl-L-alanine (R03193, EC 6.3.2.8). Catalysed by UDP-N-acetylmuramate--alanine ligase: murC (VspSTUT11_25450).
* O-Acetyl-L-homoserine <=> L-Cystathionine. O-Acetyl-L-homoserine + L-Cysteine <=> L-Cystathionine + Acetate (R03217, EC 2.5.1.48). Catalysed by cystathionine gamma-synthase: VspSTUT11_02410.
* 4-Trimethylammoniobutanal <=> 4-Trimethylammoniobutanoate. 4-Trimethylammoniobutanal + NAD+ + H2O <=> 4-Trimethylammoniobutanoate + NADH + H+ (R03283, EC 1.2.1.3). Catalysed by aldehyde dehydrogenase (NAD+): VspSTUT11_31980.
* 3-(2,3-Dihydroxyphenyl)propanoate <=> 2-Hydroxy-6-oxonona-2,4-diene-1,9-dioate. 3-(2,3-Dihydroxyphenyl)propanoate + Oxygen <=> 2-Hydroxy-6-oxonona-2,4-diene-1,9-dioate (R04376, EC 1.13.11.16). Catalysed by 2,3-dihydroxyphenylpropionate 1,2-dioxygenase: mhpB.
* 3'-AMP <=> Adenosine. 3'-AMP + H2O <=> Adenosine + Orthophosphate (R01562, EC 3.1.3.6). Catalysed by 5'/3'-nucleotidase: surE.
* 3'-UMP <=> Uridine. 3'-UMP + H2O <=> Uridine + Orthophosphate (R01877, EC 3.1.3.6). Catalysed by 5'/3'-nucleotidase: surE.
* Carbamate <=> Carbamoyl phosphate. ATP + Carbamate <=> ADP + Carbamoyl phosphate (R01395, EC 6.3.5.5). Catalysed by carbamoyl-phosphate synthase large subunit: carB; carbamoyl-phosphate synthase small subunit: carA.
* Glutaminyl-tRNA <=> L-Glutamine. ATP + L-Glutamine + tRNA(Gln) <=> AMP + Diphosphate + Glutaminyl-tRNA (R03652, EC 6.1.1.18). Catalysed by glutaminyl-tRNA synthetase: glnS (VspSTUT11_21870).
* 3'-CMP <=> Cytidine. 3'-CMP + H2O <=> Cytidine + Orthophosphate (R02370, EC 3.1.3.6). Catalysed by 5'/3'-nucleotidase: surE.
* 3-Hydroxyisovaleryl-CoA <=> 3-Methylcrotonyl-CoA. 3-Hydroxyisovaleryl-CoA <=> 3-Methylcrotonyl-CoA + H2O (R04137, EC 4.2.1.17). Catalysed by 3-hydroxyacyl-CoA dehydrogenase / enoyl-CoA hydratase / 3-hydroxybutyryl-CoA epimerase: fadJ; 3-hydroxyacyl-CoA dehydrogenase / enoyl-CoA hydratase / 3-hydroxybutyryl-CoA epimerase / enoyl-CoA isomerase: fadB.
* 2-Aminoethylphosphonate <=> Phosphonoacetaldehyde. 2-Aminoethylphosphonate + Pyruvate <=> Phosphonoacetaldehyde + L-Alanine (R04152, EC 2.6.1.37). Catalysed by 2-aminoethylphosphonate-pyruvate transaminase: phnW (VspSTUT11_35320).
* alpha-D-Galactosyl-(1->4)-beta-D-galactosyl-(1->4)-beta-D-glucosyl-(1<->1)-ceramide <=> Lactosylceramide. alpha-D-Galactosyl-(1->4)-beta-D-galactosyl-(1->4)-beta-D-glucosyl-(1<->1)-ceramide + H2O <=> D-Galactose + Lactosylceramide (R03618, EC 3.2.1.22). Catalysed by alpha-galactosidase: VspSTUT11_45290.
* (2S,3S)-3-Hydroxy-2-methylbutanoyl-CoA <=> 2-Methylacetoacetyl-CoA. (2S,3S)-3-Hydroxy-2-methylbutanoyl-CoA + NAD+ <=> 2-Methylacetoacetyl-CoA + NADH + H+ (R04203, EC 1.1.1.35). Catalysed by 3-hydroxyacyl-CoA dehydrogenase / enoyl-CoA hydratase / 3-hydroxybutyryl-CoA epimerase: fadJ; 3-hydroxyacyl-CoA dehydrogenase / enoyl-CoA hydratase / 3-hydroxybutyryl-CoA epimerase / enoyl-CoA isomerase: fadB.
* (2S,3S)-3-Hydroxy-2-methylbutanoyl-CoA <=> 2-Methylbut-2-enoyl-CoA. (2S,3S)-3-Hydroxy-2-methylbutanoyl-CoA <=> 2-Methylbut-2-enoyl-CoA + H2O (R04204, EC 4.2.1.17). Catalysed by 3-hydroxyacyl-CoA dehydrogenase / enoyl-CoA hydratase / 3-hydroxybutyryl-CoA epimerase: fadJ; 3-hydroxyacyl-CoA dehydrogenase / enoyl-CoA hydratase / 3-hydroxybutyryl-CoA epimerase / enoyl-CoA isomerase: fadB.
* 2-Hydroxy-2-hydropyrone-4,6-dicarboxylate <=> 2-Pyrone-4,6-dicarboxylate. 2-Hydroxy-2-hydropyrone-4,6-dicarboxylate + NAD+ <=> 2-Pyrone-4,6-dicarboxylate + NADH + H+ (R04278, EC 1.1.1.312). Catalysed by 2-hydroxy-4-carboxymuconate semialdehyde hemiacetal dehydrogenase: VspSTUT11_38990.
* (1E)-4-Oxobut-1-ene-1,2,4-tricarboxylate <=> (1E,3E)-4-Hydroxybuta-1,3-diene-1,2,4-tricarboxylate (R07839, EC 5.3.2.8). Catalysed by 4-oxalomesaconate tautomerase: fldA_1 (VspSTUT11_39040).
* 2-Hydroxy-2-hydropyrone-4,6-dicarboxylate <=> 2-Pyrone-4,6-dicarboxylate. 2-Hydroxy-2-hydropyrone-4,6-dicarboxylate + NADP+ <=> 2-Pyrone-4,6-dicarboxylate + NADPH + H+ (R04279, EC 1.1.1.312). Catalysed by 2-hydroxy-4-carboxymuconate semialdehyde hemiacetal dehydrogenase: VspSTUT11_38990.
* 4-Carboxy-4-hydroxy-2-oxoadipate <=> (1E)-4-Oxobut-1-ene-1,2,4-tricarboxylate. 4-Carboxy-4-hydroxy-2-oxoadipate <=> (1E)-4-Oxobut-1-ene-1,2,4-tricarboxylate + H2O (R04478, EC 4.2.1.83). Catalysed by 4-oxalmesaconate hydratase: fldW (VspSTUT11_39020).
* 3-(3-Hydroxyphenyl)propanoic acid <=> 3-(2,3-Dihydroxyphenyl)propanoate. 3-(3-Hydroxyphenyl)propanoic acid + Oxygen + NADH + H+ <=> 3-(2,3-Dihydroxyphenyl)propanoate + H2O + NAD+ (R06786, EC 1.14.13.127). Catalysed by 3-(3-hydroxy-phenyl)propionate hydroxylase: mhpA.
* 5-Hydroxyindoleacetaldehyde <=> 5-Hydroxyindoleacetate. 5-Hydroxyindoleacetaldehyde + NAD+ + H2O <=> 5-Hydroxyindoleacetate + H+ + NADH (R04903, EC 1.2.1.3). Catalysed by aldehyde dehydrogenase (NAD+): VspSTUT11_31980.
* L-Selenocysteine <=> L-Selenocystathionine. O-Phosphorylhomoserine + L-Selenocysteine <=> L-Selenocystathionine + Orthophosphate (R04944, EC 2.5.1.48). Catalysed by cystathionine gamma-synthase: VspSTUT11_02410.
* L-Selenocystathionine <=> Selenohomocysteine. L-Selenocystathionine + H2O <=> Selenohomocysteine + Ammonia + Pyruvate (R04941, EC 4.4.1.13). Catalysed by cysteine-S-conjugate beta-lyase: VspSTUT11_45180.
* Selenohomocysteine <=> L-Selenomethionine. Selenohomocysteine + 5-Methyltetrahydropteroyltri-L-glutamate <=> L-Selenomethionine + Tetrahydropteroyltri-L-glutamate (R09365, EC 2.1.1.13). Catalysed by 5-methyltetrahydrofolate--homocysteine methyltransferase: metH.
* L-Selenomethionine <=> Selenomethionyl-tRNA(Met). ATP + L-Selenomethionine + tRNA(Met) <=> AMP + Diphosphate + Selenomethionyl-tRNA(Met) (R04773, EC 6.1.1.10). Catalysed by methionyl-tRNA synthetase: metG (VspSTUT11_09470).
* L-Selenocysteine <=> L-Selenocystathionine. O-Succinyl-L-homoserine + L-Selenocysteine <=> L-Selenocystathionine + Succinate (R04946, EC 2.5.1.48). Catalysed by cystathionine gamma-synthase: VspSTUT11_02410.
* Guanosine 3'-phosphate <=> Guanosine. Guanosine 3'-phosphate + H2O <=> Guanosine + Orthophosphate (R02148, EC 3.1.3.6). Catalysed by 5'/3'-nucleotidase: surE.
* trans-3-Chloroacrylic acid <=> trans-3-Chloroallyl aldehyde. trans-3-Chloroallyl aldehyde + H2O <=> trans-3-Chloroacrylic acid + 2 H+ (R05237, EC 1.2.1.3). Catalysed by aldehyde dehydrogenase (NAD+): VspSTUT11_31980.
* cis-3-Chloroacrylic acid <=> cis-3-Chloroallyl aldehyde. cis-3-Chloroallyl aldehyde + H2O <=> cis-3-Chloroacrylic acid + 2 H+ (R05238, EC 1.2.1.3). Catalysed by aldehyde dehydrogenase (NAD+): VspSTUT11_31980.
* Chloroacetic acid <=> Chloroacetaldehyde. Chloroacetaldehyde + NAD+ + H2O <=> Chloroacetic acid + NADH + H+ (R05286, EC 1.2.1.3). Catalysed by aldehyde dehydrogenase (NAD+): VspSTUT11_31980.
* Reduced riboflavin <=> Riboflavin. Reduced riboflavin + NADP+ <=> Riboflavin + NADPH + H+ (R05707, EC 1.5.1.41). Catalysed by NAD(P)H-flavin reductase: fre.
* L-Allothreonine <=> Glycine. L-Allothreonine <=> Glycine + Acetaldehyde (R06171, EC 4.1.2.48). Catalysed by threonine aldolase: VspSTUT11_41960.
* 2-Fluorobenzoate <=> 2-Fluorocyclohexadiene-cis,cis-1,2-diol-1-carboxylate. 2-Fluorobenzoate + NADH + H+ + Oxygen <=> 2-Fluorocyclohexadiene-cis,cis-1,2-diol-1-carboxylate + NAD+ (R08100, EC 1.14.12.10). Catalysed by benzoate/toluate 1,2-dioxygenase reductase component: VspSTUT11_38630.
* 3-Fluorobenzoate <=> 5-Fluorocyclohexadiene-cis,cis-1,2-diol-1-carboxylate. 3-Fluorobenzoate + NADH + H+ + Oxygen <=> 5-Fluorocyclohexadiene-cis,cis-1,2-diol-1-carboxylate + NAD+ (R08109, EC 1.14.12.10). Catalysed by benzoate/toluate 1,2-dioxygenase reductase component: VspSTUT11_38630.
* 5-Fluorocyclohexadiene-cis,cis-1,2-diol-1-carboxylate <=> 4-Fluorocatechol. 5-Fluorocyclohexadiene-cis,cis-1,2-diol-1-carboxylate + NAD+ <=> 4-Fluorocatechol + NADH + CO2 + H+ (R08112, EC 1.3.1.25). Catalysed by dihydroxycyclohexadiene carboxylate dehydrogenase: benD.
* 4-Fluorocatechol <=> 3-Fluoro-cis,cis-muconate. 4-Fluorocatechol + Oxygen <=> 3-Fluoro-cis,cis-muconate (R08115, EC 1.13.11.1). Catalysed by catechol 1,2-dioxygenase: catA.
* 4-Fluorobenzoate <=> 4-Fluorocyclohexadiene-cis,cis-1,2-diol-1-carboxylate. 4-Fluorobenzoate + NADH + H+ + Oxygen <=> 4-Fluorocyclohexadiene-cis,cis-1,2-diol-1-carboxylate + NAD+ (R08110, EC 1.14.12.10). Catalysed by benzoate/toluate 1,2-dioxygenase reductase component: VspSTUT11_38630.
* 4-Fluorocyclohexadiene-cis,cis-1,2-diol-1-carboxylate <=> 4-Fluorocatechol. 4-Fluorocyclohexadiene-cis,cis-1,2-diol-1-carboxylate + NAD+ <=> 4-Fluorocatechol + NADH + CO2 + H+ (R08113, EC 1.3.1.25). Catalysed by dihydroxycyclohexadiene carboxylate dehydrogenase: benD.
* N-Acetyl-D-galactosamine <=> N-Acetyl-D-galactosamine 6-phosphate. N-Acetyl-D-galactosamine + Protein N(pi)-phospho-L-histidine <=> N-Acetyl-D-galactosamine 6-phosphate + Protein histidine (R08366, EC 2.7.1.-). Catalysed by N-acetylgalactosamine PTS system EIIB component: agaV (VspSTUT11_23570).
* Reduced riboflavin <=> Riboflavin. Reduced riboflavin + NAD+ <=> Riboflavin + NADH + H+ (R09750, EC 1.5.1.41). Catalysed by NAD(P)H-flavin reductase: fre.
* 1D-chiro-Inositol <=> 1-Keto-D-chiro-inositol. 1D-chiro-Inositol + NAD+ <=> 1-Keto-D-chiro-inositol + NADH + H+ (R09951, EC 1.1.1.369). Catalysed by myo-inositol 2-dehydrogenase / D-chiro-inositol 1-dehydrogenase: iolG_1, iolG_2.
* Linamarin <=> Acetone cyanohydrin. Linamarin + H2O <=> Acetone cyanohydrin + beta-D-Glucose (R10040, EC 3.2.1.21). Catalysed by beta-glucosidase: VspSTUT11_40170.
* (S)-2-Aminobutanoate <=> gamma-L-Glutamyl-L-2-aminobutyrate. ATP + L-Glutamate + (S)-2-Aminobutanoate <=> ADP + Orthophosphate + gamma-L-Glutamyl-L-2-aminobutyrate (R10993, EC 6.3.2.2). Catalysed by glutamate---cysteine ligase: gshA.
* gamma-L-Glutamyl-L-2-aminobutyrate <=> Ophthalmate. ATP + gamma-L-Glutamyl-L-2-aminobutyrate + Glycine <=> ADP + Orthophosphate + Ophthalmate (R10994, EC 6.3.2.3). Catalysed by glutathione synthase: gshB.
* H. pylori KDO2-lipid IVA <=> Stearoyl-KDO2-lipid IVA. Octadecanoyl-[acyl-carrier protein] + H. pylori KDO2-lipid IVA <=> Stearoyl-KDO2-lipid IVA + Acyl-carrier protein (R12193, EC 2.3.1.-). Catalysed by Kdo2-lipid IVA lauroyltransferase/acyltransferase: lpxL_1, lpxL_2.
* Acyl-[acyl-carrier protein] <=> Acyl phosphate. Acyl-[acyl-carrier protein] + Orthophosphate <=> Acyl phosphate + Acyl-carrier protein (R12240, EC 2.3.1.274). Catalysed by phosphate acyltransferase: plsX (VspSTUT11_09590).
* Daidzin <=> Daidzein. Daidzin + H2O <=> Daidzein + beta-D-Glucose (R13051, EC 3.2.1.21). Catalysed by beta-glucosidase: VspSTUT11_40170.

## Other genes on the map
* VspSTUT11_15740: Cbb3-type cytochrome c oxidase subunit [K00406]
* VspSTUT11_15750: cytochrome-c oxidase [K00407]
* atpB_1 (VspSTUT11_13830): F-type H+-transporting ATPase subunit a [K02108]
* atpB_2 (VspSTUT11_29630): F-type H+-transporting ATPase subunit a [K02108]
* atpF_1 (VspSTUT11_13850): F-type H+-transporting ATPase subunit b [K02109]
* atpF_2 (VspSTUT11_29610): F-type H+-transporting ATPase subunit b [K02109]
* VspSTUT11_13840: hypothetical protein [K02110]
* atpA1 (VspSTUT11_13860): F-type H+/Na+-transporting ATPase subunit alpha [K02111; EC 7.1.2.2, 7.2.2.1]
* atpA (VspSTUT11_29590): F-type H+/Na+-transporting ATPase subunit alpha [K02111; EC 7.1.2.2, 7.2.2.1]
* atpD_1 (VspSTUT11_13800): F-type H+/Na+-transporting ATPase subunit beta [K02112; EC 7.1.2.2, 7.2.2.1]
* atpD_2 (VspSTUT11_29570): F-type H+/Na+-transporting ATPase subunit beta [K02112; EC 7.1.2.2, 7.2.2.1]
* atpH (VspSTUT11_29600): F-type H+-transporting ATPase subunit delta [K02113]
* VspSTUT11_13870: hypothetical protein [K02115]
* atpG (VspSTUT11_29580): ATP synthase gamma chain [K02115]
* VspSTUT11_30130: cytochrome c oxidase subunit 1 [K02274; EC 7.1.1.9]
* fucU (VspSTUT11_07730): L-fucose mutarotase [K02431; EC 5.1.3.29]
* nagB (VspSTUT11_34180): glucosamine-6-phosphate deaminase [K02564; EC 3.5.99.6]
* VspSTUT11_27610: lipopolysaccharide heptosyltransferase II [K02843; EC 2.4.99.24]
* mtgA (VspSTUT11_32720): peptidoglycan glycosyltransferase [K03814; EC 2.4.99.28]

The pathway described above: Metabolic pathways - Vibrio sp. STUT-A11
KEGG pathway vib01100

## Modules complete in this genome
* Valine/isoleucine biosynthesis, pyruvate => valine / 2-oxobutanoate => isoleucine (M00019)
* Cysteine biosynthesis, serine => cysteine (M00021)
* Shikimate pathway, phosphoenolpyruvate + erythrose-4P => chorismate (M00022)
* Tryptophan biosynthesis, chorismate => tryptophan (M00023)
* Riboflavin biosynthesis, plants and bacteria, GTP => riboflavin/FMN/FAD (M00125)
* Histidine biosynthesis, PRPP => histidine (M00026)
* Ornithine biosynthesis, glutamate => ornithine (M00028)
* Thiamine biosynthesis, prokaryotes, AIR (+ DXP/tyrosine) => TMP/TPP (M00127)
* De novo purine biosynthesis, PRPP + glutamine => IMP (M00048)
* Adenine ribonucleotide biosynthesis, IMP => ADP,ATP (M00049)
* Guanine ribonucleotide biosynthesis, IMP => GDP,GTP (M00050)
* De novo pyrimidine biosynthesis, glutamine (+ PRPP) => UMP (M00051)
* Pyrimidine ribonucleotide biosynthesis, UMP => UDP/UTP,CDP/CTP (M00052)
* Cytochrome c oxidase, cbb3-type (M00156)
* Ectoine biosynthesis, aspartate => ectoine (M00033)
* Leucine degradation, leucine => acetoacetate + acetyl-CoA (M00036)
* KDO2-lipid A biosynthesis, Raetz pathway, LpxL-LpxM type (M00060)
* ADP-LDmanHep biosynthesis, sedoheptulose-7P => ADP-LDmanHep (M00064)
* C1-unit interconversion, prokaryotes (M00140)
* Histidine degradation, histidine => N-formiminoglutamate => glutamate (M00045)
* Succinate dehydrogenase, prokaryotes (M00149)
* Citrate cycle, second carbon oxidation, 2-oxoglutarate => oxaloacetate (M00011)
* Glyoxylate cycle (M00012)
* Glycolysis, core module involving three-carbon compounds (M00002)
* Gluconeogenesis, oxaloacetate => fructose-6P (M00003)
* PRPP biosynthesis, ribose-5P => PRPP (M00005)
* Glycolysis (Embden-Meyerhof pathway), glucose => pyruvate (M00001)
* Menaquinone biosynthesis, chorismate (+ polyprenyl-PP) => menaquinol (M00116)
* Ubiquinone biosynthesis, prokaryotes, chorismate (+ polyprenyl-PP) => ubiquinol (M00117)
* Glutathione biosynthesis, glutamate => glutathione (M00118)
* Pentose phosphate pathway, non-oxidative phase, fructose-6P => ribose-5P (M00007)
* Entner-Doudoroff pathway, glucose-6P => glyceraldehyde-3P + pyruvate (M00008)
* Proline biosynthesis, glutamate => proline (M00015)
* Lysine biosynthesis, succinyl-DAP pathway, aspartate => lysine (M00016)
* Methionine biosynthesis, aspartate => homoserine => methionine (M00017)
* Coenzyme A biosynthesis, pantothenate => CoA (M00120)
* Heme biosynthesis, plants and bacteria, glutamate => heme (M00121)
* Cobalamin biosynthesis, cobyrinate a,c-diamide => cobalamin (M00122)
* Biotin biosynthesis, pimeloyl-ACP/CoA => biotin (M00123)
* Pyridoxal phosphate biosynthesis, erythrose-4P => pyridoxal-P (M00124)
* C5 isoprenoid biosynthesis, non-mevalonate pathway (M00096)
* Assimilatory sulfate reduction, sulfate => H2S (M00176)
* Trans-cinnamate degradation, trans-cinnamate => acetyl-CoA (M00545)
* Cytochrome c oxidase, prokaryotes (M00155)
* UDP-Glc biosynthesis, Glc => UDP-Glc (M00549)
* Galactose degradation, Leloir pathway, galactose => alpha-D-glucose-1P (M00632)
* UDP-Gal biosynthesis, Gal => UDP-Gal (M00554)
* Dissimilatory nitrate reduction, nitrate => ammonia (M00530)
* Benzoate degradation, benzoate => catechol / methylbenzoate => methylcatechol (M00551)
* Catechol ortho-cleavage, catechol => 3-oxoadipate (M00568)
* Isoleucine biosynthesis, threonine => 2-oxobutanoate => isoleucine (M00570)
* F-type ATPase, prokaryotes and chloroplasts (M00157)
* Phosphate acetyltransferase-acetate kinase pathway, acetyl-CoA => acetate (M00579)
* Leucine biosynthesis, 2-oxoisovalerate => 2-oxoisocaproate (M00432)
* Fatty acid biosynthesis, elongation (M00083)
* CAM (Crassulacean acid metabolism), dark (M00168)
* beta-Oxidation (M00087)
* Phosphatidylethanolamine (PE) biosynthesis, PA => PS => PE (M00093)
* Arginine biosynthesis, ornithine => arginine (M00844)
* Glycogen degradation, glycogen => glucose-6P (M00855)
* Glycogen biosynthesis, glucose-1P => glycogen/starch (M00854)
* Lipoic acid biosynthesis, plants and bacteria, octanoyl-ACP => dihydrolipoyl-E2/H (M00881)
* Betaine degradation, bacteria, betaine => pyruvate (M00975)
* UDP-GlcNAc biosynthesis, prokaryotes, Fru-6P => UDP-GlcNAc (M00909)
* Ectoine degradation, ectoine => aspartate (M00919)
* Thiamine salvage pathway, HMP/HET => TMP (M00899)
* UDP-MurNAc biosynthesis, Fru-6P => UDP-MurNAc (M00995)
* PreQ1 biosynthesis, GTP => 7-Aminomethyl-7-deazaguanine (M00988)
* Methylcitrate cycle (M00982)
